Galactose metabolism in Lactobacillus paracasei LC2W
Subsystem of AGORA2 Lactobacillus paracasei LC2W, a genome-scale metabolic model of Lactobacillus paracasei LC2W, version 2.01. It holds 14 reactions and 22 genes.
Reactions are grouped by the subsystem they have in other AGORA2 strains.

1. 6-phospho-beta-galactosidase (6PGALSZ), EC 3.2.1.85
   H2O + Lactose 6-phosphate ⇌ 6-Phospho-D-galactose + D-glucose  (cytoplasm)

2. 6-phospho-beta-galactosidase (6PGALSZ2i), EC 3.2.1.85
   H2O + Lactose 6-phosphate ⇌ 6-Phospho-D-galactose + beta D-glucose  (cytoplasm)
   Genes: WP_003589794.1_B or LC2W_RS03600 or WP_003589794.1_A or LC2W_RS15045

3. galactose-6-phosphate isomerase (GAL6PI), EC 5.3.1.26
   6-Phospho-D-galactose ⇌ D-Tagatose 6-phosphate  (cytoplasm)
   Genes: LC2W_RS03685 or LC2W_RS03680

4. 3-Ketolactose galactohydrolase (KLGH)
   3-Ketolactose + H2O ⇌ 3-Keto-beta-D-galactose + beta D-glucose  (cytoplasm)
   Genes: LC2W_RS01445 or WP_012490885.1

5. 2-dehydro-3-deoxy-6-phosphogalactonate aldolase (DDPGALA), EC 4.1.2.21
   2-Dehydro-3-deoxy-D-galactonate 6-phosphate ⇌ Glyceraldehyde 3-phosphate + Pyruvate  (cytoplasm)
   Genes: WP_012491008.1 or WP_003563625.1

6. Tagatose-bisphosphate aldolase (TGBPA), EC 4.1.2.40
   D-Tagatose 1,6-biphosphate ⇌ Dihydroxyacetone phosphate + Glyceraldehyde 3-phosphate  (cytoplasm)
   Genes: LC2W_RS02010 or LC2W_RS03675 or LC2W_RS13210

7. D-Tagatose 1-Phosphate D-Glyceraldehyde-3-Phosphate-Lyase (FBA5)
   D-Tagatose 1-phosphate ⇌ Dihydroxyacetone phosphate + D-Glyceraldehyde  (cytoplasm)

8. Ketohexokinase (D-Tagatose) (KHK3)
   ATP + D-tagatose → ADP + H+ + D-Tagatose 1-phosphate  (cytoplasm)

9. b-galactosidase (LACZ), EC 3.2.1.23
   H2O + Lactose → D-Galactose + D-glucose  (cytoplasm)
   Genes: WP_012490885.1 or LC2W_RS01445 or LC2W_RS01445 or WP_012490885.1

10. Galactokinase (GALK), EC 2.7.1.6
   ATP + D-Galactose → ADP + D-galactopyranose 1-phosphate + H+  (cytoplasm)
   Genes: WP_003573939.1 or LC2W_RS03610

11. Galactose-1-Phosphate Uridylyltransferase (GALT), EC 2.7.7.10, 2.7.7.64
   D-galactopyranose 1-phosphate + H+ + UTP ⇌ Diphosphate + UDP-D-galactose(2-)  (cytoplasm)
   Genes: WP_012491148.1 or LC2W_RS03620

12. UDPglucose 4-Epimerase (UDPG4E), EC 5.1.3.2
   UDPglucose ⇌ UDP-D-galactose(2-)  (cytoplasm)
   Genes: LC2W_RS03615 or LC2W_RS10370 or WP_003563715.1

13. UDPglucose-Hexose-1-Phosphate Uridylyltransferase (UGLT), EC 2.7.7.12
   D-galactopyranose 1-phosphate + UDPglucose ⇌ D-Glucose 1-phosphate + UDP-D-galactose(2-)  (cytoplasm)

14. UTP-Glucose-1-Phosphate Uridylyltransferase (GALU), EC 2.7.7.9
   D-Glucose 1-phosphate + H+ + UTP ⇌ Diphosphate + UDPglucose  (cytoplasm)
   Genes: LC2W_RS06175 or WP_003564538.1